One subsystem of AGORA2 Streptococcus pneumoniae GA16531, a genome-scale metabolic model of Streptococcus pneumoniae GA16531, version 2.01: 15 reactions and 9 genes.

1. 5-deoxyadenosine nuclosidase
   5-Deoxyadenosine + Water => 5-deoxyribose + Adenine  (cytosol)

2. Adenosylmethionine Decarboxylase, EC 4.1.1.50
   S-Adenosyl-L-methionine + proton => S-Adenosylmethioninamine + Carbon dioxide  (cytosol)
   Rhea 15984; KEGG R00178; MetaNetX MNXR95455

3. Arginine deiminase, EC 3.5.3.6
   L-arginine + Water => L-citrulline + Ammonium  (cytosol)
   Genes: SPAR40_RS14335
   MetaNetX MNXR81722

4. arginine decarboxylase, EC 4.1.1.19
   L-arginine + proton => agmatinium(2+) + Carbon dioxide  (cytosol)
   Genes: SPAR40_RS08345
   MetaNetX MNXR778

5. Agmantine deiminase, EC 3.5.3.12
   agmatinium(2+) + Water => N-Carbamoylputrescine + Ammonium  (cytosol)
   Genes: SPAR40_RS08375
   MetaNetX MNXR81576

6. Carbamate kinase, EC 2.7.2.2
   ATP + Carbon dioxide + Ammonium <=> ADP + Carbamoyl phosphate + 2 proton  (cytosol)
   Genes: SPAR40_RS14345
   MetaNetX MNXR81878

7. carboxyspermidine:NADP+ oxidoreductase, EC 1.5.1.43
   L-Aspartate 4-semialdehyde + Nicotinamide adenine dinucleotide phosphate - reduced + Putrescine <=> Carboxyspermidine + Water + Nicotinamide adenine dinucleotide phosphate  (cytosol)

8. carboxyspermidine decarboxylase, EC 4.1.1, 4.1.1.96
   Carboxyspermidine + 2 proton => Carbon dioxide + Spermidine  (cytosol)

9. L-Erythro-4-Hydroxyglutamate:2-Oxoglutarate Aminotransferase, EC 2.6.1.1
   2-Oxoglutarate + erythro-4-hydroxy-L-glutamate(1-) => 4-hydroxy-2-oxoglutarate(2-) + L-glutamate  (cytosol)
   Genes: SPAR40_RS11135
   MetaNetX MNXR33771

10. glutamate 5-kinase, EC 2.7.2.11
   ATP + L-glutamate => ADP + L-Glutamate 5-phosphate  (cytosol)
   Genes: 760781.3.954.peg
   MetaNetX MNXR32778

11. Glutamate-5-semialdehyde dehydrogenase, reversible, EC 1.2.1.41
   L-Glutamate 5-phosphate + proton + Nicotinamide adenine dinucleotide phosphate - reduced <=> L-Glutamate 5-semialdehyde + Nicotinamide adenine dinucleotide phosphate + hydrogenphosphate  (cytosol)
   Genes: 760781.3.955.peg
   MetaNetX MNXR2454

12. methylthioadenosine nucleosidase, EC 3.2.2.16
   5-Methylthioadenosine + Water => 5-Methylthio-D-ribose + Adenine  (cytosol)
   Genes: SPAR40_RS08730 and SPAR40_RS08730
   MetaNetX MNXR3638

13. ornithine transaminase, EC 2.6.1.13
   2-Oxoglutarate + Ornithine => L-Glutamate 5-semialdehyde + L-glutamate  (cytosol)
   MetaNetX MNXR32050

14. L-ProlineNADP+ 5-oxidoreductase, EC 1.5.1.2
   Nicotinamide adenine dinucleotide phosphate + L-proline <=> 1-Pyrroline-5-carboxylate + 2 proton + Nicotinamide adenine dinucleotide phosphate - reduced  (cytosol)
   Genes: SPAR40_RS08430
   MetaNetX MNXR7299

15. L-ProlineNAD+ 5-Oxidoreductase, EC 1.5.1.2, 1.5.99.8
   Nicotinamide adenine dinucleotide + L-proline => 1-Pyrroline-5-carboxylate + 2 proton + Nicotinamide adenine dinucleotide - reduced  (cytosol)
   Genes: SPAR40_RS08430
   Rhea 14108; KEGG R01248; MetaNetX MNXR102303

Subsystem: Arginine and proline metabolism